# Pinene, camphor and geraniol degradation - Alcaligenes faecalis JQ135
KEGG pathway afq00907
Organism: Alcaligenes faecalis JQ135 (Prokaryotes > Bacteria > Betaproteobacteria > Alcaligenes)
Projected from a reference pathway through KEGG orthologs, so not all of it need apply to this organism.
Class: Metabolism > Metabolism of terpenoids and polyketides

Reactions
- 3-Hydroxy-3-(4-methylpent-3-en-1-yl)glutaryl-CoA => 7-Methyl-3-oxo-6-octenoyl-CoA. 3-Hydroxy-3-(4-methylpent-3-en-1-yl)glutaryl-CoA <=> 7-Methyl-3-oxo-6-octenoyl-CoA + Acetate (R08090, EC 4.1.3.4). Catalysed by hydroxymethylglutaryl-CoA lyase: AFA_00780, AFA_01130.
- 7-Methyl-3-oxo-6-octenoyl-CoA => 5-Methylhex-4-enoyl-CoA. 7-Methyl-3-oxo-6-octenoyl-CoA + CoA <=> 5-Methylhex-4-enoyl-CoA + Acetyl-CoA (R08091, EC 2.3.1.16). Catalysed by acetyl-CoA acyltransferase: AFA_17080.
- (2E)-5-Methylhexa-2,4-dienoyl-CoA => 3-Hydroxy-5-methylhex-4-enoyl-CoA. (2E)-5-Methylhexa-2,4-dienoyl-CoA + H2O <=> 3-Hydroxy-5-methylhex-4-enoyl-CoA (R08093, EC 4.2.1.17). Catalysed by enoyl-CoA hydratase: AFA_16650; 3-hydroxyacyl-CoA dehydrogenase / enoyl-CoA hydratase / 3-hydroxybutyryl-CoA epimerase: AFA_18165.
- 3-Hydroxy-5-methylhex-4-enoyl-CoA => 5-Methyl-3-oxo-4-hexenoyl-CoA. 3-Hydroxy-5-methylhex-4-enoyl-CoA + NAD+ <=> 5-Methyl-3-oxo-4-hexenoyl-CoA + NADH + H+ (R08094, EC 1.1.1.35). Catalysed by 3-hydroxyacyl-CoA dehydrogenase / enoyl-CoA hydratase / 3-hydroxybutyryl-CoA epimerase: AFA_18165.
- 5-Methyl-3-oxo-4-hexenoyl-CoA => 3-Methylcrotonyl-CoA. 5-Methyl-3-oxo-4-hexenoyl-CoA + CoA <=> 3-Methylcrotonyl-CoA + Acetyl-CoA (R08095, EC 2.3.1.16). Catalysed by acetyl-CoA acyltransferase: AFA_17080.
- cis-2-Methyl-5-isopropylhexa-2,5-dienoyl-CoA => 3-Hydroxy-2,6-dimethyl-5-methylene-heptanoyl-CoA. cis-2-Methyl-5-isopropylhexa-2,5-dienoyl-CoA + H2O <=> 3-Hydroxy-2,6-dimethyl-5-methylene-heptanoyl-CoA (R06411, EC 4.2.1.17). Catalysed by enoyl-CoA hydratase: AFA_16650; 3-hydroxyacyl-CoA dehydrogenase / enoyl-CoA hydratase / 3-hydroxybutyryl-CoA epimerase: AFA_18165.
- trans-2-Methyl-5-isopropylhexa-2,5-dienoyl-CoA => 3-Hydroxy-2,6-dimethyl-5-methylene-heptanoyl-CoA. trans-2-Methyl-5-isopropylhexa-2,5-dienoyl-CoA + H2O <=> 3-Hydroxy-2,6-dimethyl-5-methylene-heptanoyl-CoA (R06412, EC 4.2.1.17). Catalysed by enoyl-CoA hydratase: AFA_16650; 3-hydroxyacyl-CoA dehydrogenase / enoyl-CoA hydratase / 3-hydroxybutyryl-CoA epimerase: AFA_18165.
